pyruvate fermentation to (S)-acetoin in an organism or community that the file does not name
Subsystem of output_pathwaytools_IAI1 (PaulineGHG/aucomana), a genome-scale metabolic model of an organism or community that the file does not name. It holds 3 reactions and 7 genes.

1. acetolactate synthase III (ACETOLACTSYN-RXN)
   H+ + 2 pyruvate => (S)-2-acetolactate + CO2  (cytosol)
   Genes: (ECIAI1_0077) or (ECIAI1_3846) or (ECIAI1_3956) or (ECIAI1_3847) or (ECIAI1_0078) or (ECIAI1_3955)

2. RXN-6081
   (S)-2-acetolactate + an oxidized unknown electron carrier + H+ => diacetyl + CO2 + a reduced unknown two electron carrier  (cytosol)

3. putative oxidoredutase, sulfate metabolism protein (RXN-11032)
   diacetyl + NADH + H+ => (S)-acetoin + NAD+  (cytosol)
   Genes: ECIAI1_2483